Pathway: Biosynthesis of secondary metabolites - Thermococcus sp. P6
KEGG pathway thy01110
Organism: Thermococcus sp. P6 (Prokaryotes > Archaea > Methanobacteriota > Thermococcus)
Projected from a reference pathway through KEGG orthologs, so not all of it need apply to this organism.
Class: Pathway map

C5 isoprenoid biosynthesis, mevalonate pathway, archaea (module M00849, complete in this genome):
1) Acetyl-CoA <=> Acetoacetyl-CoA. 2 Acetyl-CoA <=> CoA + Acetoacetyl-CoA (R00238, EC 2.3.1.9). Catalysed by acetyl-CoA C-acetyltransferase: A3L12_02250.
2) Acetoacetyl-CoA + Acetyl-CoA <=> (S)-3-Hydroxy-3-methylglutaryl-CoA. (S)-3-Hydroxy-3-methylglutaryl-CoA + CoA <=> Acetyl-CoA + H2O + Acetoacetyl-CoA (R01978, EC 2.3.3.10). Catalysed by hydroxymethylglutaryl-CoA synthase: A3L12_02255.
3) (S)-3-Hydroxy-3-methylglutaryl-CoA <=> (R)-Mevalonate. (R)-Mevalonate + CoA + 2 NADP+ <=> (S)-3-Hydroxy-3-methylglutaryl-CoA + 2 NADPH + 2 H+ (R02082, EC 1.1.1.34). Catalysed by hydroxymethylglutaryl-CoA reductase (NADPH): A3L12_06050.
4) (R)-Mevalonate <=> (R)-5-Phosphomevalonate. ATP + (R)-Mevalonate <=> ADP + (R)-5-Phosphomevalonate (R02245, EC 2.7.1.36). Catalysed by mevalonate kinase: A3L12_00925.
5) (R)-5-Phosphomevalonate <=> trans-Anhydromevalonate 5-phosphate. (R)-5-Phosphomevalonate <=> trans-Anhydromevalonate 5-phosphate + H2O (R12894, EC 4.2.1.182). Catalysed by phosphomecalonate degydratase small subunit: A3L12_05570; phosphomecalonate degydratase large subunit: A3L12_05565.
6) trans-Anhydromevalonate 5-phosphate <=> Isopentenyl phosphate. trans-Anhydromevalonate 5-phosphate <=> Isopentenyl phosphate + CO2 (R12895, EC 4.1.1.126). Catalysed by flavin prenyltransferase: A3L12_05010; anhydromevalonate phosphate decarboxylase: A3L12_06085.
7) From the product of step 3: (R)-Mevalonate <=> (R)-Mevalonate 3-phosphate. Reaction R10779. No gene is listed for this step.
8) (R)-Mevalonate 3-phosphate <=> (R)-Mevalonate 3,5-bisphosphate. Reaction R10780. No gene is listed for this step.
9) (R)-Mevalonate 3,5-bisphosphate <=> Isopentenyl phosphate. Reaction R10781. No gene is listed for this step.
10) Isopentenyl phosphate <=> Isopentenyl diphosphate. ATP + Isopentenyl phosphate <=> ADP + Isopentenyl diphosphate (R10093, EC 2.7.4.26). Catalysed by isopentenyl phosphate kinase: A3L12_00935.
11) Isopentenyl diphosphate <=> Dimethylallyl diphosphate (R01123, EC 5.3.3.2). Catalysed by isopentenyl-diphosphate Delta-isomerase: A3L12_00945.

C10-C20 isoprenoid biosynthesis, bacteria (module M00364, complete in this genome):
1) Dimethylallyl diphosphate + Isopentenyl diphosphate <=> Geranyl diphosphate. Dimethylallyl diphosphate + Isopentenyl diphosphate <=> Diphosphate + Geranyl diphosphate (R01658, EC 2.5.1.1). Catalysed by geranylgeranyl diphosphate synthase, type I: A3L12_00955.
2) Geranyl diphosphate + Isopentenyl diphosphate <=> trans,trans-Farnesyl diphosphate. Geranyl diphosphate + Isopentenyl diphosphate <=> Diphosphate + trans,trans-Farnesyl diphosphate (R02003, EC 2.5.1.10). Catalysed by geranylgeranyl diphosphate synthase, type I: A3L12_00955.
3) trans,trans-Farnesyl diphosphate + Isopentenyl diphosphate <=> Geranylgeranyl diphosphate. trans,trans-Farnesyl diphosphate + Isopentenyl diphosphate <=> Diphosphate + Geranylgeranyl diphosphate (R02061, EC 2.5.1.29). Catalysed by geranylgeranyl diphosphate synthase, type I: A3L12_00955.

Riboflavin biosynthesis, plants and bacteria, GTP => riboflavin/FMN/FAD (module M00125, partly present):
1) GTP <=> 2,5-Diamino-6-(5-phospho-D-ribosylamino)pyrimidin-4(3H)-one. GTP + 4 H2O <=> Formate + 2,5-Diamino-6-(5-phospho-D-ribosylamino)pyrimidin-4(3H)-one + 2 Orthophosphate (R00425, EC 3.5.4.25). Catalysed by 3,4-dihydroxy 2-butanone 4-phosphate synthase / GTP cyclohydrolase II: A3L12_03060.
2) 2,5-Diamino-6-(5-phospho-D-ribosylamino)pyrimidin-4(3H)-one <=> 5-Amino-6-(5'-phosphoribosylamino)uracil. 2,5-Diamino-6-(5-phospho-D-ribosylamino)pyrimidin-4(3H)-one + H2O <=> 5-Amino-6-(5'-phosphoribosylamino)uracil + Ammonia (R03459, EC 3.5.4.26). Catalysed by diaminohydroxyphosphoribosylaminopyrimidine deaminase / 5-amino-6-(5-phosphoribosylamino)uracil reductase: A3L12_03050.
3) 5-Amino-6-(5'-phosphoribosylamino)uracil <=> 5-Amino-6-(5'-phospho-D-ribitylamino)uracil. 5-Amino-6-(5'-phospho-D-ribitylamino)uracil + NADP+ <=> 5-Amino-6-(5'-phosphoribosylamino)uracil + NADPH + H+ (R03458, EC 1.1.1.193). Catalysed by diaminohydroxyphosphoribosylaminopyrimidine deaminase / 5-amino-6-(5-phosphoribosylamino)uracil reductase: A3L12_03050.
4) 5-Amino-6-(5'-phospho-D-ribitylamino)uracil <=> 5-Amino-6-(1-D-ribitylamino)uracil. Reaction R07280. No gene is listed for this step.
5) New starting compound: D-Ribulose 5-phosphate <=> L-3,4-Dihydroxybutan-2-one 4-phosphate. D-Ribulose 5-phosphate <=> L-3,4-Dihydroxybutan-2-one 4-phosphate + Formate (R07281, EC 4.1.99.12). Catalysed by 3,4-dihydroxy 2-butanone 4-phosphate synthase / GTP cyclohydrolase II: A3L12_03060.
6) 5-Amino-6-(1-D-ribitylamino)uracil + L-3,4-Dihydroxybutan-2-one 4-phosphate <=> 6,7-Dimethyl-8-(D-ribityl)lumazine. 5-Amino-6-(1-D-ribitylamino)uracil + L-3,4-Dihydroxybutan-2-one 4-phosphate <=> 6,7-Dimethyl-8-(D-ribityl)lumazine + 2 H2O + Orthophosphate (R04457, EC 2.5.1.78). Catalysed by 6,7-dimethyl-8-ribityllumazine synthase: ribH (A3L12_03065).
7) 6,7-Dimethyl-8-(D-ribityl)lumazine <=> Riboflavin. 2 6,7-Dimethyl-8-(D-ribityl)lumazine <=> Riboflavin + 5-Amino-6-(1-D-ribitylamino)uracil (R00066, EC 2.5.1.9). Catalysed by riboflavin synthase: A3L12_03055.
8) Riboflavin <=> FMN. Reaction R00549. No gene is listed for this step.
9) FMN <=> FAD. ATP + FMN <=> Diphosphate + FAD (R00161, EC 2.7.7.2). Catalysed by FAD synthetase: A3L12_02105.

Further reactions:
- 3-(Imidazol-4-yl)-2-oxopropyl phosphate <=> L-Histidinol phosphate. L-Histidinol phosphate + 2-Oxoglutarate <=> 3-(Imidazol-4-yl)-2-oxopropyl phosphate + L-Glutamate (R03243, EC 2.6.1.9). Catalysed by histidinol-phosphate aminotransferase: A3L12_04920.
- L-Glutamate <=> L-Glutamyl-tRNA(Glu). tRNA(Glu) + L-Glutamate + ATP <=> L-Glutamyl-tRNA(Glu) + Diphosphate + AMP (R05578, EC 6.1.1.17). Catalysed by glutamyl-tRNA synthetase: gltX (A3L12_01585).
- D-Ribulose 1,5-bisphosphate <=> 2-Phosphoglycolate + 3-Phospho-D-glycerate. D-Ribulose 1,5-bisphosphate + Oxygen <=> 3-Phospho-D-glycerate + 2-Phosphoglycolate (R03140, EC 4.1.1.39). Catalysed by ribulose-bisphosphate carboxylase large chain: A3L12_01560.
- 2-Phosphoglycolate <=> Glycolate. 2-Phosphoglycolate + H2O <=> Glycolate + Orthophosphate (R01334, EC 3.1.3.18). Catalysed by phosphoglycolate phosphatase: A3L12_06275.
- Glyoxylate + L-Glutamate <=> 2-Oxoglutarate + Glycine. Glycine + 2-Oxoglutarate <=> Glyoxylate + L-Glutamate (R00372, EC 2.6.1.-). Catalysed by 2-aminoadipate transaminase: A3L12_02285.
- Glycine <=> L-Serine. 5,10-Methylenetetrahydrofolate + Glycine + H2O <=> Tetrahydrofolate + L-Serine (R00945, EC 2.1.2.1). Catalysed by glycine hydroxymethyltransferase: A3L12_07635.
- Hydroxypyruvate <=> D-Glycerate. D-Glycerate + NAD+ <=> Hydroxypyruvate + NADH + H+ (R01388, EC 1.1.1.26). Catalysed by glyoxylate reductase: A3L12_05380.
- Glycine <=> Ammonia. Glycine + Tetrahydrofolate + NAD+ <=> 5,10-Methylenetetrahydrofolate + Ammonia + CO2 + NADH + H+ (R01221, EC 1.4.1.27). Catalysed by glycine cleavage system P protein (glycine dehydrogenase) subunit 1: A3L12_01665; glycine cleavage system P protein (glycine dehydrogenase) subunit 2: A3L12_01670; glycine cleavage system T protein (aminomethyltransferase): A3L12_04100; glycine cleavage system H protein: A3L12_02165.
- 4-Hydroxy-3-polyprenylbenzoate <=> 2-Polyprenylphenol. 2-Polyprenylphenol + CO2 <=> 4-Hydroxy-3-polyprenylbenzoate (R04985, EC 4.1.1.98). Catalysed by flavin prenyltransferase: A3L12_05010.
- D-Fructose 6-phosphate <=> D-Mannose 6-phosphate. D-Mannose 6-phosphate <=> D-Fructose 6-phosphate (R00772, EC 5.3.1.8). Catalysed by mannose-1-phosphate guanylyltransferase / mannose-6-phosphate isomerase: cpsB (A3L12_01810).
- D-Mannose 6-phosphate <=> D-Mannose 1-phosphate (R01818, EC 5.4.2.8). Catalysed by phosphomannomutase / phosphoglucomutase: A3L12_01800.
- D-Mannose 1-phosphate <=> GDP-mannose. GTP + D-Mannose 1-phosphate <=> Diphosphate + GDP-mannose (R00885, EC 2.7.7.13). Catalysed by mannose-1-phosphate guanylyltransferase / mannose-6-phosphate isomerase: cpsB.
- Indoleglycerol phosphate <=> Indole. Indoleglycerol phosphate <=> Indole + D-Glyceraldehyde 3-phosphate (R02340, EC 4.2.1.20). Catalysed by tryptophan synthase beta chain: A3L12_00990.
- L-Methionine <=> S-Adenosyl-L-methionine. Orthophosphate + Diphosphate + S-Adenosyl-L-methionine <=> ATP + L-Methionine + H2O (R00177, EC 2.5.1.6). Catalysed by S-adenosylmethionine synthetase: A3L12_05415.
- L-Aspartate 4-semialdehyde <=> (2S,4S)-4-Hydroxy-2,3,4,5-tetrahydrodipicolinate. L-Aspartate 4-semialdehyde + Pyruvate <=> (2S,4S)-4-Hydroxy-2,3,4,5-tetrahydrodipicolinate + H2O (R10147, EC 4.3.3.7). Catalysed by 4-hydroxy-tetrahydrodipicolinate synthase: A3L12_07105.
- ADP-glucose <=> Amylose. ADP-glucose + Amylose <=> ADP + Amylose (R02421, EC 2.4.1.242). Catalysed by glycogen synthase: A3L12_02660.
- Amylose <=> Starch (R02110, EC 2.4.1.18). Catalysed by 1,4-alpha-glucan branching enzyme: A3L12_01015.
- Ammonia <=> L-Glutamine. ATP + L-Glutamate + Ammonia <=> ADP + Orthophosphate + L-Glutamine (R00253, EC 6.3.1.2). Catalysed by glutamine synthetase: A3L12_02550.
- Carbamoyl phosphate <=> L-Citrulline. Carbamoyl phosphate + L-Ornithine <=> Orthophosphate + L-Citrulline (R01398, EC 2.1.3.3). Catalysed by ornithine carbamoyltransferase: A3L12_05880.
- Indoleglycerol phosphate <=> L-Tryptophan. L-Serine + Indoleglycerol phosphate <=> L-Tryptophan + D-Glyceraldehyde 3-phosphate + H2O (R02722, EC 4.2.1.20). Catalysed by tryptophan synthase beta chain: A3L12_00990.
- 3-Methyl-2-oxobutanoic acid <=> 2-Dehydropantoate. 5,10-Methylenetetrahydrofolate + 3-Methyl-2-oxobutanoic acid + H2O <=> Tetrahydrofolate + 2-Dehydropantoate (R01226, EC 2.1.2.11). Catalysed by 3-methyl-2-oxobutanoate hydroxymethyltransferase: A3L12_07745.
- 2-Dehydropantoate <=> (R)-Pantoate. (R)-Pantoate + NADP+ <=> 2-Dehydropantoate + NADPH + H+ (R02472, EC 1.1.1.169). Catalysed by 2-dehydropantoate 2-reductase: A3L12_03980.
- L-Aspartate <=> beta-Alanine. L-Aspartate <=> beta-Alanine + CO2 (R00489, EC 4.1.1.11). Catalysed by tyrosine decarboxylase / aspartate 1-decarboxylase: A3L12_00195.
- L-Aspartate 4-semialdehyde <=> L-Homoserine. L-Homoserine + NAD+ <=> L-Aspartate 4-semialdehyde + NADH + H+ (R01773, EC 1.1.1.3). Catalysed by homoserine dehydrogenase: A3L12_00485.
- L-Aspartate 4-semialdehyde <=> L-Homoserine. L-Homoserine + NADP+ <=> L-Aspartate 4-semialdehyde + NADPH + H+ (R01775, EC 1.1.1.3). Catalysed by homoserine dehydrogenase: A3L12_00485.
- O-Phospho-L-homoserine <=> L-Threonine. O-Phospho-L-homoserine + H2O <=> L-Threonine + Orthophosphate (R01466, EC 4.2.3.1). Catalysed by threonine synthase: A3L12_01065, A3L12_02995, A3L12_06455.
- D-Glucose 1-phosphate <=> dTDP-glucose. dTTP + D-Glucose 1-phosphate <=> Diphosphate + dTDP-glucose (R02328, EC 2.7.7.24). Catalysed by glucose-1-phosphate thymidylyltransferase: A3L12_02970; UDP-N-acetylglucosamine diphosphorylase / glucose-1-phosphate thymidylyltransferase / UDP-N-acetylgalactosamine diphosphorylase / glucosamine-1-phosphate N-acetyltransferase / galactosamine-1-phosphate N-acetyltransferase: A3L12_06225.
- Phenylpyruvate <=> L-Phenylalanine. L-Phenylalanine + 2-Oxoglutarate <=> Phenylpyruvate + L-Glutamate (R00694, EC 2.6.1.1, 2.6.1.9). Catalysed by aspartate aminotransferase: A3L12_02125; histidinol-phosphate aminotransferase: A3L12_04920.
- Malonyl-CoA <=> Dodecanoyl-[acyl-carrier protein]. Malonyl-CoA + Acetyl-CoA <=> Dodecanoyl-[acyl-carrier protein] (R11671). Catalysed by 3-oxoacyl-[acyl-carrier protein] reductase: A3L12_05775, A3L12_07245, A3L12_07700.
- L-Aspartate <=> Oxaloacetate. L-Aspartate + 2-Oxoglutarate <=> Oxaloacetate + L-Glutamate (R00355, EC 2.6.1.1). Catalysed by aspartate aminotransferase: A3L12_02125.
- Glycerone phosphate <=> sn-Glycerol 1-phosphate. sn-Glycerol 1-phosphate + NAD+ <=> Glycerone phosphate + NADH + H+ (R05679, EC 1.1.1.261). Catalysed by glycerol-1-phosphate dehydrogenase [NAD(P)+]: egsA (A3L12_06780).
- sn-Glycerol 1-phosphate <=> 3-(O-Geranylgeranyl)-sn-glycerol 1-phosphate. Geranylgeranyl diphosphate + sn-Glycerol 1-phosphate <=> Diphosphate + 3-(O-Geranylgeranyl)-sn-glycerol 1-phosphate (R04158, EC 2.5.1.41). Catalysed by phosphoglycerol geranylgeranyltransferase: A3L12_06710.
- 3-(O-Geranylgeranyl)-sn-glycerol 1-phosphate <=> 2,3-Bis-(O-geranylgeranyl)-sn-glycerol 1-phosphate. Geranylgeranyl diphosphate + 3-(O-Geranylgeranyl)-sn-glycerol 1-phosphate <=> Diphosphate + 2,3-Bis-(O-geranylgeranyl)-sn-glycerol 1-phosphate (R04520, EC 2.5.1.42). Catalysed by geranylgeranylglycerol-phosphate geranylgeranyltransferase: ubiA (A3L12_03475).
- 2,3-Bis-(O-geranylgeranyl)-sn-glycerol 1-phosphate <=> CDP-2,3-bis-(O-geranylgeranyl)-sn-glycerol. CTP + 2,3-Bis-(O-geranylgeranyl)-sn-glycerol 1-phosphate <=> Diphosphate + CDP-2,3-bis-(O-geranylgeranyl)-sn-glycerol (R08966, EC 2.7.7.67). Catalysed by CDP-2,3-bis-(O-geranylgeranyl)-sn-glycerol synthase: A3L12_04655.
- 2,3-Bis-(O-geranylgeranyl)-sn-glycerol 1-phosphate <=> 2,3-Bis-(O-phytanyl)-sn-glycerol 1-phosphate. 2,3-Bis-(O-phytanyl)-sn-glycerol 1-phosphate + 8 NAD+ <=> 2,3-Bis-(O-geranylgeranyl)-sn-glycerol 1-phosphate + 8 NADH + 8 H+ (R10325, EC 1.3.1.101). Catalysed by digeranylgeranylglycerophospholipid reductase: A3L12_01970.
- 2,3-Bis-(O-geranylgeranyl)-sn-glycerol 1-phosphate <=> 2,3-Bis-(O-phytanyl)-sn-glycerol 1-phosphate. 2,3-Bis-(O-phytanyl)-sn-glycerol 1-phosphate + 8 NADP+ <=> 2,3-Bis-(O-geranylgeranyl)-sn-glycerol 1-phosphate + 8 NADPH + 8 H+ (R10326, EC 1.3.1.101). Catalysed by digeranylgeranylglycerophospholipid reductase: A3L12_01970.
- 2,3-Bis-(O-geranylgeranyl)-sn-glycerol 1-phosphate <=> 2,3-Bis-(O-phytanyl)-sn-glycerol 1-phosphate. 2,3-Bis-(O-phytanyl)-sn-glycerol 1-phosphate + Acceptor <=> 2,3-Bis-(O-geranylgeranyl)-sn-glycerol 1-phosphate + Reduced acceptor (R10331, EC 1.3.7.11). Catalysed by digeranylgeranylglycerophospholipid reductase: A3L12_01970.
- Glycerone phosphate <=> sn-Glycerol 1-phosphate. sn-Glycerol 1-phosphate + NADP+ <=> Glycerone phosphate + NADPH + H+ (R05680, EC 1.1.1.261). Catalysed by glycerol-1-phosphate dehydrogenase [NAD(P)+]: egsA.
- Pyruvate <=> Phosphoenolpyruvate. ATP + Pyruvate + H2O <=> AMP + Phosphoenolpyruvate + Orthophosphate (R00199, EC 2.7.9.2). Catalysed by pyruvate, water dikinase: A3L12_01100.
- Pyruvate <=> Phosphoenolpyruvate. ATP + Pyruvate <=> ADP + Phosphoenolpyruvate (R00200, EC 2.7.1.40). Catalysed by pyruvate kinase: A3L12_07995.
- Pyruvate <=> Acetyl-CoA. 2 Reduced ferredoxin + Acetyl-CoA + CO2 + 2 H+ <=> 2 Oxidized ferredoxin + Pyruvate + CoA (R01196, EC 1.2.7.1, 1.2.7.11). Catalysed by pyruvate ferredoxin oxidoreductase alpha subunit: porA (A3L12_04040); pyruvate ferredoxin oxidoreductase beta subunit: A3L12_04045; pyruvate ferredoxin oxidoreductase delta subunit: porD (A3L12_04035); 2-oxoglutarate/2-oxoacid ferredoxin oxidoreductase subunit alpha: A3L12_05315, A3L12_05330; 2-oxoglutarate/2-oxoacid ferredoxin oxidoreductase subunit beta: A3L12_05320, A3L12_05335; 2-oxoisovalerate/pyruvate ferredoxin oxidoreductase gamma subunit: A3L12_04015.
- Oxaloacetate <=> Phosphoenolpyruvate. GTP + Oxaloacetate <=> GDP + Phosphoenolpyruvate + CO2 (R00431, EC 4.1.1.32). Catalysed by phosphoenolpyruvate carboxykinase (GTP): A3L12_07200.
- Oxaloacetate <=> Phosphoenolpyruvate. ITP + Oxaloacetate <=> IDP + Phosphoenolpyruvate + CO2 (R00726, EC 4.1.1.32). Catalysed by phosphoenolpyruvate carboxykinase (GTP): A3L12_07200.
- 4-Coumarate <=> 4-Hydroxystyrene. 4-Coumarate <=> 4-Hydroxystyrene + CO2 (R02952, EC 4.1.1.102). Catalysed by flavin prenyltransferase: A3L12_05010.
- L-Tyrosine <=> 3-(4-Hydroxyphenyl)pyruvate. L-Tyrosine + 2-Oxoglutarate <=> 3-(4-Hydroxyphenyl)pyruvate + L-Glutamate (R00734, EC 2.6.1.1, 2.6.1.9). Catalysed by aspartate aminotransferase: A3L12_02125; histidinol-phosphate aminotransferase: A3L12_04920.
- L-Tyrosine <=> Tyramine. L-Tyrosine <=> Tyramine + CO2 (R00736, EC 4.1.1.25). Catalysed by tyrosine decarboxylase / aspartate 1-decarboxylase: A3L12_00195.
- 2-Oxoglutarate <=> Succinyl-CoA. 2 Reduced ferredoxin + Succinyl-CoA + CO2 + 2 H+ <=> 2 Oxidized ferredoxin + 2-Oxoglutarate + CoA (R01197, EC 1.2.7.11, 1.2.7.3). Catalysed by 2-oxoglutarate/2-oxoacid ferredoxin oxidoreductase subunit alpha: A3L12_05315, A3L12_05330; 2-oxoglutarate/2-oxoacid ferredoxin oxidoreductase subunit beta: A3L12_05320, A3L12_05335; 2-oxoglutarate ferredoxin oxidoreductase subunit delta: A3L12_05310; 2-oxoglutarate ferredoxin oxidoreductase subunit gamma: A3L12_05325, A3L12_05340.
- L-Glutamate <=> 2-Oxoglutarate. 2 L-Glutamate + NADP+ <=> L-Glutamine + 2-Oxoglutarate + NADPH + H+ (R00114, EC 1.4.1.13). Catalysed by glutamate synthase (NADPH) small chain: A3L12_01225, A3L12_01300.
- 3-Phospho-D-glycerate <=> 3-Phospho-D-glyceroyl phosphate. ATP + 3-Phospho-D-glycerate <=> ADP + 3-Phospho-D-glyceroyl phosphate (R01512, EC 2.7.2.3). Catalysed by phosphoglycerate kinase: A3L12_06930.
- 3-Phospho-D-glycerate <=> 3-Phosphonooxypyruvate. 3-Phospho-D-glycerate + NAD+ <=> 3-Phosphonooxypyruvate + NADH + H+ (R01513, EC 1.1.1.95). Catalysed by D-3-phosphoglycerate dehydrogenase / 2-oxoglutarate reductase: A3L12_03970.
- L-Serine <=> O-Phospho-L-serine. O-Phospho-L-serine + H2O <=> L-Serine + Orthophosphate (R00582, EC 3.1.3.3). Catalysed by phosphoserine phosphatase: A3L12_03535.
- O-Phospho-L-serine <=> 3-Phosphonooxypyruvate. O-Phospho-L-serine + 2-Oxoglutarate <=> 3-Phosphonooxypyruvate + L-Glutamate (R04173, EC 2.6.1.52). Catalysed by phosphoserine transaminase: A3L12_00570.
- D-Glycerate <=> 2-Phospho-D-glycerate. D-Glycerate + ATP <=> 2-Phospho-D-glycerate + ADP (R08572, EC 2.7.1.165). Catalysed by glycerate 2-kinase: A3L12_01480.
- 2-Phospho-D-glycerate <=> Phosphoenolpyruvate. 2-Phospho-D-glycerate <=> Phosphoenolpyruvate + H2O (R00658, EC 4.2.1.11). Catalysed by enolase 1/2/3: A3L12_00810, eno (A3L12_04575).
- 2-Phospho-D-glycerate <=> 3-Phospho-D-glycerate (R01518, EC 5.4.2.11, 5.4.2.12). Catalysed by 2,3-bisphosphoglycerate-dependent phosphoglycerate mutase: A3L12_02275; 2,3-bisphosphoglycerate-independent phosphoglycerate mutase: A3L12_05860.
- Ammonia <=> Carbamoyl phosphate. ATP + Ammonia + HCO3- <=> ADP + Carbamoyl phosphate + H2O (R00150, EC 2.7.2.2). Catalysed by carbamate kinase: A3L12_04150.
- Ammonia <=> L-Glutamine. L-Glutamine + H2O <=> L-Glutamate + Ammonia (R00256, EC 3.5.1.2). Catalysed by phosphoribosylformylglycinamidine synthase subunit PurQ / glutaminase: A3L12_03155.
- ATP + Glycerol <=> ADP + sn-Glycerol 3-phosphate (R00847, EC 2.7.1.30). Catalysed by glycerol kinase: A3L12_04120.
- ADP <=> ATP. ATP + H2O <=> ADP + Orthophosphate (R00086, EC 3.6.1.15). Catalysed by nucleoside-triphosphatase: A3L12_07175.
- ADP <=> ATP. ATP + NDP <=> ADP + Nucleoside triphosphate (R00331, EC 2.7.4.6). Catalysed by nucleoside-diphosphate kinase: A3L12_07090.
- S-Adenosylmethioninamine + Putrescine <=> Spermidine. S-Adenosylmethioninamine + Putrescine <=> 5'-Methylthioadenosine + Spermidine (R01920, EC 2.5.1.16). Catalysed by spermidine synthase: A3L12_02180.
- sn-Glycerol 3-phosphate <=> Glycerone phosphate. sn-Glycerol 3-phosphate + FAD <=> Glycerone phosphate + FADH2 (R00848, EC 1.1.5.3). Catalysed by glycerol-3-phosphate dehydrogenase: A3L12_04125.
- D-Fructose 1,6-bisphosphate <=> Glycerone phosphate + D-Glyceraldehyde 3-phosphate (R01068, EC 4.1.2.13). Catalysed by fructose 1,6-bisphosphate aldolase/phosphatase: A3L12_04115; fructose-bisphosphate aldolase, class I: A3L12_07320.
- D-Glyceraldehyde 3-phosphate <=> Glycerone phosphate (R01015, EC 5.3.1.1). Catalysed by triosephosphate isomerase (TIM): A3L12_04720.
- D-Glyceraldehyde 3-phosphate <=> 3-Phospho-D-glyceroyl phosphate. D-Glyceraldehyde 3-phosphate + Orthophosphate + NAD+ <=> 3-Phospho-D-glyceroyl phosphate + NADH + H+ (R01061, EC 1.2.1.59). Catalysed by glyceraldehyde-3-phosphate dehydrogenase (NAD(P)+) (phosphorylating): A3L12_05115.
- D-Glyceraldehyde 3-phosphate <=> 3-Phospho-D-glyceroyl phosphate. D-Glyceraldehyde 3-phosphate + Orthophosphate + NADP+ <=> 3-Phospho-D-glyceroyl phosphate + NADPH + H+ (R01063, EC 1.2.1.59). Catalysed by glyceraldehyde-3-phosphate dehydrogenase (NAD(P)+) (phosphorylating): A3L12_05115.
- D-Ribose 5-phosphate <=> 5-Phospho-alpha-D-ribose 1-diphosphate. ATP + D-Ribose 5-phosphate <=> AMP + 5-Phospho-alpha-D-ribose 1-diphosphate (R01049, EC 2.7.6.1). Catalysed by ribose-phosphate pyrophosphokinase: A3L12_03730.
- D-Ribose 5-phosphate <=> D-Ribulose 5-phosphate (R01056, EC 5.3.1.6). Catalysed by ribose 5-phosphate isomerase A: A3L12_01075.
- D-Fructose 6-phosphate <=> D-Fructose 1,6-bisphosphate. D-Fructose 1,6-bisphosphate + H2O <=> D-Fructose 6-phosphate + Orthophosphate (R00762, EC 3.1.3.11). Catalysed by fructose 1,6-bisphosphate aldolase/phosphatase: A3L12_04115.
- D-Fructose 6-phosphate <=> D-Fructose 1,6-bisphosphate. ADP + D-Fructose 6-phosphate <=> AMP + D-Fructose 1,6-bisphosphate (R05805, EC 2.7.1.146). Catalysed by ADP-dependent phosphofructokinase/glucokinase: A3L12_01825, A3L12_06865.
- L-2-Aminoadipate <=> 2-Oxoadipate. L-2-Aminoadipate + 2-Oxoglutarate <=> 2-Oxoadipate + L-Glutamate (R01939, EC 2.6.1.39). Catalysed by 2-aminoadipate transaminase: A3L12_02285.
- Indole <=> L-Tryptophan. L-Serine + Indole <=> L-Tryptophan + H2O (R00674, EC 4.2.1.20). Catalysed by tryptophan synthase beta chain: A3L12_00990.
- S-Adenosyl-L-methionine <=> S-Adenosylmethioninamine. S-Adenosyl-L-methionine + H+ <=> S-Adenosylmethioninamine + CO2 (R00178, EC 4.1.1.50). Catalysed by S-adenosylmethionine decarboxylase: A3L12_02420.
- L-Arginine <=> Agmatine. L-Arginine <=> Agmatine + CO2 (R00566, EC 4.1.1.19). Catalysed by arginine decarboxylase: A3L12_02175.
- Agmatine <=> Putrescine. Agmatine + H2O <=> Putrescine + Urea (R01157, EC 3.5.3.11). Catalysed by agmatinase: A3L12_05920, A3L12_06330.
- D-Glucose 1-phosphate <=> alpha-D-Glucose 6-phosphate (R00959, EC 5.4.2.2). Catalysed by phosphomannomutase / phosphoglucomutase: A3L12_01800.
- alpha-D-Glucose 6-phosphate <=> beta-D-Glucose 6-phosphate (R02739, EC 5.3.1.9). Catalysed by glucose-6-phosphate isomerase, archaeal: A3L12_01830.
- alpha-D-Glucose 6-phosphate <=> beta-D-Fructose 6-phosphate (R02740, EC 5.3.1.9). Catalysed by glucose-6-phosphate isomerase, archaeal: A3L12_01830.
- alpha-D-Glucose 6-phosphate <=> D-Fructose 6-phosphate (R13199, EC 5.3.1.9). Catalysed by glucose-6-phosphate isomerase, archaeal: A3L12_01830.
- D-Glucose 1-phosphate <=> D-Glucose 6-phosphate (R08639, EC 5.4.2.2). Catalysed by phosphomannomutase / phosphoglucomutase: A3L12_01800.
- D-Glucose 6-phosphate <=> D-Fructose 6-phosphate (R00771, EC 5.3.1.9). Catalysed by glucose-6-phosphate isomerase, archaeal: A3L12_01830.
- D-Glucose 6-phosphate <=> 1D-myo-Inositol 3-phosphate (R07324, EC 5.5.1.4). Catalysed by myo-inositol-1-phosphate synthase: A3L12_02085.
- 1D-myo-Inositol 3-phosphate <=> myo-Inositol. 1D-myo-Inositol 3-phosphate + H2O <=> myo-Inositol + Orthophosphate (R01187, EC 3.1.3.25). Catalysed by myo-inositol-1(or 4)-monophosphatase: A3L12_06790.
- Starch <=> D-Glucose 1-phosphate. Starch + Orthophosphate <=> Amylose + D-Glucose 1-phosphate (R02111, EC 2.4.1.1). Catalysed by glycogen phosphorylase: A3L12_01595; 4-alpha-glucanotransferase: A3L12_00225.
- Starch <=> Maltose + Dextrin. Starch <=> Dextrin + Maltose (R02112, EC 3.2.1.1, 3.2.1.133). Catalysed by alpha-amylase: A3L12_00010; cyclomaltodextrinase / maltogenic alpha-amylase / neopullulanase: A3L12_05090.
- Maltodextrin <=> Maltose. Maltodextrin + H2O <=> Maltose (R11262, EC 3.2.1.1, 3.2.1.133). Catalysed by alpha-amylase: A3L12_00010; cyclomaltodextrinase / maltogenic alpha-amylase / neopullulanase: A3L12_05090.
- AMP <=> ADP. ATP + AMP <=> 2 ADP (R00127, EC 2.7.4.3). Catalysed by adenylate kinase: A3L12_00715, A3L12_01050, A3L12_07985; adenylate kinase: A3L12_05405.
- IMP <=> 1-(5'-Phosphoribosyl)-5-formamido-4-imidazolecarboxamide. IMP + H2O <=> 1-(5'-Phosphoribosyl)-5-formamido-4-imidazolecarboxamide (R01127, EC 3.5.4.10). Catalysed by IMP cyclohydrolase: A3L12_03070.
- IMP <=> Xanthosine 5'-phosphate. IMP + NAD+ + H2O <=> Xanthosine 5'-phosphate + NADH + H+ (R01130, EC 1.1.1.205). Catalysed by IMP dehydrogenase: A3L12_03170.
- Xanthosine 5'-phosphate <=> Xanthosine. Xanthosine 5'-phosphate + H2O <=> Xanthosine + Orthophosphate (R02719, EC 3.1.3.5). Catalysed by 5'/3'-nucleotidase: A3L12_05300.
- L-Asparagine <=> L-Aspartate. L-Asparagine + H2O <=> L-Aspartate + Ammonia (R00485, EC 3.5.1.1). Catalysed by L-asparaginase / beta-aspartyl-peptidase: A3L12_03690.
- Sulfate <=> Adenylyl sulfate. ATP + Sulfate <=> Diphosphate + Adenylyl sulfate (R00529, EC 2.7.7.4). Catalysed by sulfate adenylyltransferase: A3L12_02895.
- L-Asparagine <=> L-Aspartate. ATP + L-Aspartate + L-Glutamine + H2O <=> AMP + Diphosphate + L-Asparagine + L-Glutamate (R00578, EC 6.3.5.4). Catalysed by asparagine synthase (glutamine-hydrolysing): A3L12_06640.
- N-Acetylornithine <=> L-Ornithine. N-Acetylornithine + H2O <=> Acetate + L-Ornithine (R00669, EC 3.5.1.16). Catalysed by acetylornithine deacetylase: A3L12_07135.
- 5-Phosphoribosylamine <=> 5-Phospho-alpha-D-ribose 1-diphosphate. 5-Phosphoribosylamine + Diphosphate + L-Glutamate <=> L-Glutamine + 5-Phospho-alpha-D-ribose 1-diphosphate + H2O (R01072, EC 2.4.2.14). Catalysed by amidophosphoribosyltransferase: A3L12_03110.
- beta-D-Glucose <=> beta-D-Glucose 6-phosphate. beta-D-Glucose + ADP <=> beta-D-Glucose 6-phosphate + AMP (R09086, EC 2.7.1.147). Catalysed by ADP-dependent phosphofructokinase/glucokinase: A3L12_01825, A3L12_06865.
- 5-Phosphoribosylamine <=> 5'-Phosphoribosylglycinamide. ATP + 5-Phosphoribosylamine + Glycine <=> ADP + Orthophosphate + 5'-Phosphoribosylglycinamide (R04144, EC 6.3.4.13). Catalysed by phosphoribosylamine---glycine ligase: A3L12_03140.
- 5'-Phosphoribosyl-N-formylglycinamide <=> 2-(Formamido)-N1-(5'-phosphoribosyl)acetamidine. ATP + 5'-Phosphoribosyl-N-formylglycinamide + L-Glutamine + H2O <=> ADP + Orthophosphate + 2-(Formamido)-N1-(5'-phosphoribosyl)acetamidine + L-Glutamate (R04463, EC 6.3.5.3). Catalysed by phosphoribosylformylglycinamidine synthase subunit PurS: A3L12_03150; phosphoribosylformylglycinamidine synthase subunit PurQ / glutaminase: A3L12_03155; phosphoribosylformylglycinamidine synthase subunit PurL: A3L12_03160.
- 2-(Formamido)-N1-(5'-phosphoribosyl)acetamidine <=> Aminoimidazole ribotide. ATP + 2-(Formamido)-N1-(5'-phosphoribosyl)acetamidine <=> ADP + Orthophosphate + Aminoimidazole ribotide (R04208, EC 6.3.3.1). Catalysed by phosphoribosylformylglycinamidine cyclo-ligase: A3L12_03125.
- 5-Carboxyamino-1-(5-phospho-D-ribosyl)imidazole <=> 1-(5-Phospho-D-ribosyl)-5-amino-4-imidazolecarboxylate (R07405, EC 5.4.99.18). Catalysed by 5-(carboxyamino)imidazole ribonucleotide mutase: A3L12_03135.
- 1-(5-Phospho-D-ribosyl)-5-amino-4-imidazolecarboxylate <=> 1-(5'-Phosphoribosyl)-5-amino-4-(N-succinocarboxamide)-imidazole. ATP + 1-(5-Phospho-D-ribosyl)-5-amino-4-imidazolecarboxylate + L-Aspartate <=> ADP + Orthophosphate + 1-(5'-Phosphoribosyl)-5-amino-4-(N-succinocarboxamide)-imidazole (R04591, EC 6.3.2.6). Catalysed by phosphoribosylaminoimidazole-succinocarboxamide synthase: A3L12_03080, A3L12_03115.
- 1-(5'-Phosphoribosyl)-5-amino-4-(N-succinocarboxamide)-imidazole <=> 1-(5'-Phosphoribosyl)-5-amino-4-imidazolecarboxamide. 1-(5'-Phosphoribosyl)-5-amino-4-(N-succinocarboxamide)-imidazole <=> Fumarate + 1-(5'-Phosphoribosyl)-5-amino-4-imidazolecarboxamide (R04559, EC 4.3.2.2). Catalysed by adenylosuccinate lyase: A3L12_07195.
- 1-(5'-Phosphoribosyl)-5-amino-4-imidazolecarboxamide <=> 1-(5'-Phosphoribosyl)-5-formamido-4-imidazolecarboxamide. Formate + ATP + 1-(5'-Phosphoribosyl)-5-amino-4-imidazolecarboxamide <=> ADP + Orthophosphate + 1-(5'-Phosphoribosyl)-5-formamido-4-imidazolecarboxamide (R06975, EC 6.3.4.23). Catalysed by 5-formaminoimidazole-4-carboxamide-1-(beta)-D-ribofuranosyl 5'-monophosphate synthetase: A3L12_03075, A3L12_03145, A3L12_03165.
- 5'-Phosphoribosylglycinamide <=> 5'-Phosphoribosyl-N-formylglycinamide. Formate + ATP + 5'-Phosphoribosylglycinamide <=> ADP + Orthophosphate + 5'-Phosphoribosyl-N-formylglycinamide (R06974, EC 6.3.1.21). Catalysed by phosphoribosylglycinamide formyltransferase 2: A3L12_03130.
- alpha-D-Glucose <=> alpha-D-Glucose 6-phosphate. alpha-D-Glucose + ADP <=> alpha-D-Glucose 6-phosphate + AMP (R09085, EC 2.7.1.147). Catalysed by ADP-dependent phosphofructokinase/glucokinase: A3L12_01825, A3L12_06865.
- UDP-glucose <=> Amylose. UDP-glucose + Amylose <=> UDP + Amylose (R00292, EC 2.4.1.242). Catalysed by glycogen synthase: A3L12_02660.
- D-Fructose <=> D-Fructose 6-phosphate. ATP + D-Fructose <=> ADP + D-Fructose 6-phosphate (R00760, EC 2.7.1.4). Catalysed by fructokinase: A3L12_01525.

Modules complete in this genome:
- C10-C20 isoprenoid biosynthesis, bacteria (M00364)
- C10-C20 isoprenoid biosynthesis, archaea (M00365)
- C5 isoprenoid biosynthesis, mevalonate pathway, archaea (M00849)
